EMBL GEMs Actinomyces massiliensis 4401292: Transport
Organism: Actinomyces massiliensis 4401292
78 reactions and 66 genes.
The model file names no subsystems; reactions are grouped by the subsystem or pathway that their identifiers have in BiGG, VMH, KEGG or MetaCyc, so a group may be only a fragment of its pathway.

1. 4-hydroxy-L-threonine transport (4HTHRtex)
   4-Hydroxy-L-threonine [extracellular space] <-> 4-Hydroxy-L-threonine [periplasm]

2. L arabinitol transport via passive diffusion (ABTt_1)
   L Arabinitol [extracellular space] <-> L Arabinitol [cytosol]

3. 4 aminobenzoate extracellular to cytosol (ABZtex)
   4-Aminobenzoate [extracellular space] <-> 4-Aminobenzoate [cytosol]

4. N-Acetyl-D-glucosamine transport via PEP:Pyr PTS (ACGApts)
   Phosphoenolpyruvate [cytosol] + N-Acetyl-D-glucosamine [extracellular space] -> N-Acetyl-D-glucosamine 6-phosphate [cytosol] + Pyruvate [cytosol]
   Genes: WP_008729880.1 and WP_029574139.1 and WP_050980351.1

5. L-arabinose transport via proton symport (ARBt2r)
   L-Arabinose [extracellular space] + H+ [extracellular space] <-> L-Arabinose [cytosol] + H+ [cytosol]
   Genes: WP_017194043.1 or WP_017194287.1

6. Butanesulfonate transport via ABC system (BUTSabc)
   ATP [cytosol] + H2O [cytosol] + Butanesulfonate [extracellular space] -> ADP [cytosol] + H+ [cytosol] + Phosphate [cytosol] + Butanesulfonate [cytosol]

7. Calcium efflux  via ABC system (CA2abc1), EC 3.6.3, 3.6.3.8
   ATP [cytosol] + Calcium [cytosol] + H2O [cytosol] -> ADP [cytosol] + H+ [cytosol] + Phosphate [cytosol] + Calcium [extracellular space]
   Genes: WP_008731680.1

8. Cadmium transport out via ABC system (CD2abc1), EC 3.6.3.46
   ATP [cytosol] + Cadmium [cytosol] + H2O [cytosol] -> ADP [cytosol] + H+ [cytosol] + Phosphate [cytosol] + Cadmium [extracellular space]
   Genes: WP_029574305.1

9. Cadminum transport out via antiport (CD2t4)
   Cadmium [cytosol] + H+ [extracellular space] + Potassium [extracellular space] -> H+ [cytosol] + Potassium [cytosol] + Cadmium [extracellular space]
   Genes: WP_017194855.1

10. Oligo-cellulose (6) transport via ABC system (CEL6abc)
   ATP [cytosol] + H2O [cytosol] + Cellulose (n=6 repeating units) [extracellular space] -> ADP [cytosol] + H+ [cytosol] + Phosphate [cytosol] + Cellulose (n=6 repeating units) [cytosol]

11. Choline transport via ABC system (CHLabc)
   ATP [cytosol] + H2O [cytosol] + Choline [extracellular space] -> ADP [cytosol] + Choline [cytosol] + H+ [cytosol] + Phosphate [cytosol]
   Genes: WP_008729797.1 and WP_008729831.1 and WP_017195893.1 and WP_017195894.1

12. Citrate transport in via Ni complex (CITt12)
   Citrate [extracellular space] + H+ [extracellular space] + Nickel [extracellular space] -> Citrate [cytosol] + H+ [cytosol] + Nickel [cytosol]

13. Cobalt (Co+2) transport via diffusion (extracellular to cytoplasm) (COBALTt5)
   Co2+ [cytosol] <-> Co2+ [extracellular space]
   Genes: WP_017195062.1

14. L-carnitine transport via ABC system (CRNabc)
   ATP [cytosol] + H2O [cytosol] + L-Carnitine [extracellular space] -> ADP [cytosol] + L-Carnitine [cytosol] + H+ [cytosol] + Phosphate [cytosol]
   Genes: WP_008729797.1 and WP_008729831.1 and WP_017195893.1 and WP_017195894.1

15. Cys Gly transport in via symport (CYSGLYt2ir)
   Cys-Gly [extracellular space] + H+ [extracellular space] -> Cys-Gly [cytosol] + H+ [cytosol]

16. Diacetyl transport out via proton antiport (DACTt3)
   H+ [extracellular space] + Diacetyl [cytosol] -> H+ [cytosol] + Diacetyl [extracellular space]

17. D-alanine transport via proton symport (DALAt2r)
   D-Alanine [extracellular space] + H+ [extracellular space] <-> D-Alanine [cytosol] + H+ [cytosol]
   Genes: WP_017194152.1 or WP_017195468.1 or WP_017195471.1

18. Dextrin transport in via proton symport (DEXTRINt2)
   H+ [extracellular space] + Dextrin [extracellular space] -> H+ [cytosol] + Dextrin [cytosol]

19. D-serine transport via proton symport (DSERt2)
   H+ [extracellular space] + D-Serine [extracellular space] <-> H+ [cytosol] + D-Serine [cytosol]
   Genes: WP_017194152.1

20. Iron (II) transport via ABC system (FE2abc)
   ATP [cytosol] + H2O [cytosol] + Fe2+ [extracellular space] -> ADP [cytosol] + Fe2+ [cytosol] + H+ [cytosol] + Phosphate [cytosol]
   Genes: WP_017193988.1 or WP_017195420.1 or (WP_017194918.1 and WP_029574149.1)

21. Iron (III) transport via ABC system (FE3abc), EC 3.6.3.30
   ATP [cytosol] + H2O [cytosol] + Fe3+ [extracellular space] -> ADP [cytosol] + Fe3+ [cytosol] + H+ [cytosol] + Phosphate [cytosol]
   Genes: (WP_017194918.1 and WP_029574149.1) or (WP_017194047.1 and WP_017194048.1 and WP_017195249.1)

22. Folate transport via proton simport (FOLt)
   H+ [extracellular space] + Folate [extracellular space] <-> H+ [cytosol] + Folate [cytosol]

23. D-fructose transport via PEP:Pyr PTS (FRUpts)
   Phosphoenolpyruvate [cytosol] + D-Fructose [extracellular space] -> D-Fructose 1-phosphate [cytosol] + Pyruvate [cytosol]
   Genes: WP_017194521.1 or (WP_008729880.1 and WP_017194521.1 and WP_029574139.1) or (WP_008729880.1 and WP_008732272.1 and WP_008732298.1 and WP_017194414.1 and WP_017194415.1 and WP_029574139.1)

24. Galactitol transport via PEP:Pyr PTS (GALTpts)
   Phosphoenolpyruvate [cytosol] + Galactitol [extracellular space] -> Galactitol 1-phosphate [cytosol] + Pyruvate [cytosol]

25. D-glucose transport via ABC system (GLCabc), EC 3.6.3.17
   ATP [cytosol] + H2O [cytosol] + D-Glucose [extracellular space] -> ADP [cytosol] + D-Glucose [cytosol] + H+ [cytosol] + Phosphate [cytosol]
   Genes: WP_008732245.1 and WP_008732253.1 and WP_017194424.1

26. D-glucose transport via PEP:Pyr PTS (GLCpts)
   Phosphoenolpyruvate [cytosol] + D-Glucose [extracellular space] -> D-Glucose 6-phosphate [cytosol] + Pyruvate [cytosol]
   Genes: (WP_008730464.1 and WP_017194886.1) or (WP_008730474.1 and WP_017194886.1) or (WP_008729880.1 and WP_008730464.1 and WP_029574139.1)

27. L-glutamine transport via ABC system (GLNabc), EC 3.6.3.21
   ATP [cytosol] + H2O [cytosol] + L-Glutamine [extracellular space] -> ADP [cytosol] + L-Glutamine [cytosol] + H+ [cytosol] + Phosphate [cytosol]
   Genes: WP_017195079.1 and WP_017195080.1 and WP_017195081.1 and WP_029574182.1

28. Glucan transport via ATP transporter (GLUCAN2abc)
   ATP [cytosol] + H2O [cytosol] + Beta-1,3/1,4-glucan (Barley, n=6, Glc beta1->3,4 Glc) [extracellular space] -> ADP [cytosol] + H+ [cytosol] + Phosphate [cytosol] + Beta-1,3/1,4-glucan (Barley, n=6, Glc beta1->3,4 Glc) [cytosol]

29. Glucan transport via ATP transporter (GLUCANabc)
   ATP [cytosol] + H2O [cytosol] + Beta-1,3/1,4-glucan (Barley, n=4, Glc beta1->3,4 Glc) [extracellular space] -> ADP [cytosol] + H+ [cytosol] + Phosphate [cytosol] + Beta-1,3/1,4-glucan (Barley, n=4, Glc beta1->3,4 Glc) [cytosol]

30. Glycine betaine transport via ABC system (GLYBabc)
   ATP [cytosol] + H2O [cytosol] + Glycine betaine [extracellular space] -> ADP [cytosol] + Glycine betaine [cytosol] + H+ [cytosol] + Phosphate [cytosol]
   Genes: (WP_008731741.1 and WP_017195651.1 and WP_029574319.1) or (WP_008729797.1 and WP_008729831.1 and WP_017195893.1 and WP_017195894.1)

31. Glycine betaine transport via proton symport, reversible (GLYBt2r)
   Glycine betaine [extracellular space] + H+ [extracellular space] <-> Glycine betaine [cytosol] + H+ [cytosol]
   Genes: WP_029574148.1

32. Mercury transport (HGt)
   Hg2+ [extracellular space] <-> Hg2+ [cytosol]

33. L histidine reversible transport via proton symport (HISt2r)
   H+ [extracellular space] + L-Histidine [extracellular space] <-> H+ [cytosol] + L-Histidine [cytosol]
   Genes: WP_029574282.1

34. Indoleacetaldehyde transport  extracellular (ID3ACALDt)
   Indole 3 acetaldehyde [cytosol] <-> Indole 3 acetaldehyde [extracellular space]

35. L isoleucine reversible transport via proton symport (ILEt2r)
   H+ [extracellular space] + L-Isoleucine [extracellular space] <-> H+ [cytosol] + L-Isoleucine [cytosol]
   Genes: WP_017195447.1 or (WP_017193959.1 and WP_017193960.1)

36. Inositol transport in via proton symport (INSTt2)
   H+ [extracellular space] + Myo-Inositol [extracellular space] <-> H+ [cytosol] + Myo-Inositol [cytosol]
   Genes: WP_017194782.1

37. Potassium transport via uniport (facilitated diffusion) (Kt1)
   Potassium [extracellular space] -> Potassium [cytosol]
   Genes: WP_017193895.1

38. L leucine reversible transport via proton symport (LEUt2r)
   H+ [extracellular space] + L-Leucine [extracellular space] <-> H+ [cytosol] + L-Leucine [cytosol]
   Genes: WP_017195447.1 or (WP_017193959.1 and WP_017193960.1)

39. Laminoribiose transport via ABC-transporter (LMN2abc)
   ATP [cytosol] + H2O [cytosol] + Laminaribiose [extracellular space] -> ADP [cytosol] + H+ [cytosol] + Phosphate [cytosol] + Laminaribiose [cytosol]

40. L lysine transport out via proton antiport reversible (LYSt3r)
   L-Lysine [cytosol] + H+ [extracellular space] -> H+ [cytosol] + L-Lysine [extracellular space]
   Genes: WP_017194952.1

41. Malate HNa lactate antiporter (MALt10)
   L-Lactate [cytosol] + Sodium [cytosol] + 2 H+ [extracellular space] + L-Malate [extracellular space] -> 2 H+ [cytosol] + L-Malate [cytosol] + L-Lactate [extracellular space] + Sodium [extracellular space]
   Genes: WP_017194064.1

42. Malate transport via diffusion (periplasm to cytosol) (MALtpp)
   H+ [periplasm] + L-Malate [periplasm] <-> H+ [cytosol] + L-Malate [cytosol]

43. Maltose transport via ABC system (MALTabc), EC 3.6.3.19
   ATP [cytosol] + H2O [cytosol] + Maltose [extracellular space] -> ADP [cytosol] + H+ [cytosol] + Maltose [cytosol] + Phosphate [cytosol]
   Genes: WP_008732245.1 and WP_008732253.1 and WP_017194424.1

44. MALTHPabc
   ATP [cytosol] + H2O [cytosol] + Maltoheptaose [extracellular space] -> ADP [cytosol] + H+ [cytosol] + Maltoheptaose [cytosol] + Phosphate [cytosol]
   Genes: WP_008732245.1 and WP_008732253.1 and WP_017194424.1

45. L-methionine transport via ABC system (METabc)
   ATP [cytosol] + H2O [cytosol] + L-Methionine [extracellular space] -> ADP [cytosol] + H+ [cytosol] + L-Methionine [cytosol] + Phosphate [cytosol]
   Genes: WP_017194079.1 and WP_017194080.1 and WP_017194081.1

46. Magnesium transport in/out via permease (no H+) (MGt5)
   Magnesium [extracellular space] -> Magnesium [cytosol]
   Genes: WP_008729555.1 or WP_017195062.1

47. Manganese transport via ABC system (MNabc), EC 3.6.3.35
   ATP [cytosol] + H2O [cytosol] + Mn2+ [extracellular space] -> ADP [cytosol] + H+ [cytosol] + Mn2+ [cytosol] + Phosphate [cytosol]
   Genes: WP_017195388.1 and WP_017195389.1

48. Molybdate transport via ABC system (MOBDabc), EC 3.6.3.29
   ATP [cytosol] + H2O [cytosol] + Molybdate [extracellular space] -> ADP [cytosol] + H+ [cytosol] + Molybdate [cytosol] + Phosphate [cytosol]
   Genes: WP_008732271.1

49. Sodium proton antiporter (H:NA is 2) (NAt3_2)
   Sodium [cytosol] + 2 H+ [extracellular space] -> 2 H+ [cytosol] + Sodium [extracellular space]
   Genes: WP_017195184.1

50. O-antigen unit (O5) translocase (OAO5t3pp)
   H+ [periplasm] + Undecaprenyl diphosphate galactose-rhamnose-mannose-abequose-acetyl [cytosol] -> H+ [cytosol] + Undecaprenyl diphosphate galactose-rhamnose-mannose-abequose-acetyl [periplasm]

51. O-antigen unit (O5) translocase (OAO5t3ex)
   Undecaprenyl diphosphate galactose-rhamnose-mannose-abequose-acetyl [periplasm] -> Undecaprenyl diphosphate galactose-rhamnose-mannose-abequose-acetyl [extracellular space]

52. PACt2r
   H+ [extracellular space] + Phenylacetic acid [extracellular space] <-> H+ [cytosol] + Phenylacetic acid [cytosol]

53. Pdima translocase (PDIMAT)
   Phthiocerol dimycocerosate A (Mtb) [cytosol] -> Phthiocerol dimycocerosate A (Mtb) [extracellular space]

54. L-proline transport via ABC system (PROabc)
   ATP [cytosol] + H2O [cytosol] + L-Proline [extracellular space] -> ADP [cytosol] + H+ [cytosol] + Phosphate [cytosol] + L-Proline [cytosol]
   Genes: (WP_008731741.1 and WP_017195651.1 and WP_029574319.1) or (WP_008729797.1 and WP_008729831.1 and WP_017195893.1 and WP_017195894.1)

55. O Phospho L serine transport in via proton symport (PSER_Lt6)
   H+ [extracellular space] + O-Phospho-L-serine [extracellular space] <-> H+ [cytosol] + O-Phospho-L-serine [cytosol]

56. Raffinose transport in via proton symport (RAFFINt2)
   H+ [extracellular space] + Raffinose [extracellular space] -> H+ [cytosol] + Raffinose [cytosol]

57. D-ribose transport via ABC system (RIBabc), EC 3.6.3.17
   ATP [cytosol] + H2O [cytosol] + D-Ribose [extracellular space] -> ADP [cytosol] + H+ [cytosol] + Phosphate [cytosol] + D-Ribose [cytosol]
   Genes: WP_008732245.1 and WP_008732253.1 and WP_017194424.1

58. Riboflavin transport in via proton symport (RIBFLVt2)
   H+ [extracellular space] + Riboflavin [extracellular space] -> H+ [cytosol] + Riboflavin [cytosol]

59. Nicotinamide riboside transport into periplasm (RNAMtex)
   N Ribosylnicotinamide C11H15N2O5 [extracellular space] -> N Ribosylnicotinamide C11H15N2O5 [periplasm]

60. Nicotinamide riboside transport (RNAMtpp)
   N Ribosylnicotinamide C11H15N2O5 [periplasm] -> N Ribosylnicotinamide C11H15N2O5 [cytosol]
   Genes: WP_008733761.1

61. L serine reversible transport via proton symport (SERt2r)
   H+ [extracellular space] + L-Serine [extracellular space] <-> H+ [cytosol] + L-Serine [cytosol]
   Genes: WP_017194152.1

62. Sulfur diffusion (St)
   Sulfur [extracellular space] <-> Sulfur [cytosol]
   Genes: none (spontaneous)

63. Sucrose transport via PEP:Pyr PTS (SUCpts)
   Phosphoenolpyruvate [cytosol] + Sucrose [extracellular space] -> Pyruvate [cytosol] + Sucrose 6-phosphate [cytosol]
   Genes: WP_017195276.1

64. Thiamine transport via ABC system (THMabc)
   ATP [cytosol] + H2O [cytosol] + Thiamin [extracellular space] -> ADP [cytosol] + H+ [cytosol] + Phosphate [cytosol] + Thiamin [cytosol]

65. Trehalose  transport via ABC system (TREabc)
   ATP [cytosol] + H2O [cytosol] + Trehalose [extracellular space] -> ADP [cytosol] + H+ [cytosol] + Phosphate [cytosol] + Trehalose [cytosol]
   Genes: WP_008732245.1 and WP_008732253.1 and WP_017194424.1

66. Trehalose transport via PEP:Pyr PTS (TREpts), EC 2.7.1.69
   Phosphoenolpyruvate [cytosol] + Trehalose [extracellular space] -> Pyruvate [cytosol] + Alpha,alpha'-Trehalose 6-phosphate [cytosol]
   Genes: WP_008729880.1 and WP_017195276.1 and WP_029574139.1

67. Uracil transport in via proton symport (URAt2)
   H+ [extracellular space] + Uracil [extracellular space] -> H+ [cytosol] + Uracil [cytosol]
   Genes: WP_008730084.1 or WP_017194231.1

68. L valine reversible transport via proton symport (VALt2r)
   H+ [extracellular space] + L-Valine [extracellular space] <-> H+ [cytosol] + L-Valine [cytosol]
   Genes: WP_017195447.1 or (WP_017193959.1 and WP_017193960.1)

69. Xylotriose ABC transport (XYL3abc)
   ATP [cytosol] + H2O [cytosol] + Xylotriose [extracellular space] -> ADP [cytosol] + H+ [cytosol] + Phosphate [cytosol] + Xylotriose [cytosol]

70. D-xylose transport via ABC system (XYLabc)
   ATP [cytosol] + H2O [cytosol] + D-Xylose [extracellular space] -> ADP [cytosol] + H+ [cytosol] + Phosphate [cytosol] + D-Xylose [cytosol]
   Genes: WP_008732245.1 and WP_008732253.1 and WP_017194424.1

71. Xylobiose ABC transport (XYLBabc)
   ATP [cytosol] + H2O [cytosol] + Xylobiose [extracellular space] -> ADP [cytosol] + H+ [cytosol] + Phosphate [cytosol] + Xylobiose [cytosol]

72. D-xylose transport in via proton symport (XYLt2)
   H+ [extracellular space] + D-Xylose [extracellular space] -> H+ [cytosol] + D-Xylose [cytosol]
   Genes: WP_008732521.1

73. Copper transport via ABC system (Cuabc), EC 3.6.3.4
   ATP [cytosol] + H2O [cytosol] + Cu2+ [extracellular space] -> ADP [cytosol] + Cu2+ [cytosol] + H+ [cytosol] + Phosphate [cytosol]
   Genes: WP_017194141.1

74. Copper export via ATPase (Cut1), EC 3.6.3.4
   ATP [cytosol] + Cu2+ [cytosol] + H2O [cytosol] -> ADP [cytosol] + H+ [cytosol] + Phosphate [cytosol] + Cu2+ [extracellular space]
   Genes: WP_017194140.1 or WP_017194141.1 or WP_029574305.1

75. Nitrite transport in via proton symport, reversible (NO2t2r)
   H+ [extracellular space] + Nitrite [extracellular space] <-> H+ [cytosol] + Nitrite [cytosol]
   Genes: WP_017195755.1

76. Nitrate transport in via nitrite antiport (NO3t7)
   Nitrite [cytosol] + Nitrate [extracellular space] -> Nitrate [cytosol] + Nitrite [extracellular space]
   Genes: WP_017195755.1

77. Zinc transport out via antiport (ZN2t4)
   Zinc [cytosol] + H+ [extracellular space] + Potassium [extracellular space] -> H+ [cytosol] + Potassium [cytosol] + Zinc [extracellular space]
   Genes: WP_017194855.1

78. Zinc transport via ABC system (ZNabc), EC 3.6.3.5
   ATP [cytosol] + H2O [cytosol] + Zinc [extracellular space] -> ADP [cytosol] + H+ [cytosol] + Phosphate [cytosol] + Zinc [cytosol]
   Genes: WP_017195388.1 and WP_017195389.1